Oxidative Phosphorylation in Zymomonas mobilis subsp. mobilis ZM4 = ATCC 31821
Subsystem of iZM4_478 (danlab-uw/zmRBA), a genome-scale metabolic model of Zymomonas mobilis subsp. mobilis ZM4 = ATCC 31821. It holds 10 reactions and 21 genes.

reaction | equation | compartment | EC | gene rule | PMID
ATPS4rpp: ATP synthase (four protons for one ATP) (periplasm) | ADP [cytoplasm] + 4 H+ [periplasm] + Phosphate [cytoplasm] ⇌ ATP [cytoplasm] + H2O [cytoplasm] + 3 H+ [cytoplasm] | several | 3.6.3.14 | ZMO0671 and ZMO0669 and ZMO0668 and ZMO0667 and ZMO0242 and ZMO0241 and ZMO0240 and ZMO0239 and ZMO0238 | -
CYTBDpp_Q10: cytochrome oxidase bd (ubiquinol-10: 2 protons) (periplasm) | 2 H+ [cytoplasm] + 0.5 O2 [cytoplasm] + Ubiquinol-10 [cytoplasm] → H2O [cytoplasm] + 2 H+ [periplasm] + Ubiquinone-10 [cytoplasm] | several | 1.10.3.14 | ZMO1571 and ZMO1572 | -
GLCDpp_Q10: Glucose dehydrogenase (ubiquinone-10) | D-Glucose [periplasm] + H2O [periplasm] + Ubiquinone-10 [cytoplasm] → D-Gluconate [periplasm] + H+ [periplasm] + Ubiquinol-10 [cytoplasm] | several | - | ZMO0558 | -
LDH_D2_Q10: D-lactate dehydrogenase | D-Lactate + Ubiquinone-10 → Pyruvate + Ubiquinol-10 | cytoplasm | 1.1.2.4 | ZMO0256 | -
NADH5_Q10: NADH dehydrogenase (ubiquinone-10) | H+ + NADH + Ubiquinone-10 → NAD+ + Ubiquinol-10 | cytoplasm | 1.6.5.3 | ZMO1113 | -
PPK2r: polyphosphate kinase | ATP + Diphosphate ⇌ ADP + Inorganic triphosphate | cytoplasm | 2.7.4.1 | ZMO0712 | -
PPKr: polyphosphate kinase | ATP + Phosphate ⇌ ADP + Diphosphate | cytoplasm | 2.7.4.1 | ZMO0712 | -
TRDR: thioredoxin reductase (NADPH) | H+ + NADPH + Oxidized thioredoxin → NADP+ + Reduced thioredoxin | cytoplasm | 1.8.1.9 | ZMO1097 and ZMO1142 | -
CCP2: cytochrome c peroxidase | 2 Ferrocytochrome c + Hydrogen peroxide + 2 H+ ⇌ 2 Ferricytochrome c + 2 H2O | cytoplasm | 1.11.1.5 | ZMO1136 | -
CYOR_Q10: cytochrome c reductase | 2 Ferricytochrome c + Ubiquinol-10 ⇌ 2 Ferrocytochrome c + 2 H+ + Ubiquinone-10 | cytoplasm | 1.10.2.2 | ZMO0956 and ZMO0957 and ZMO0958 | -

Genes: ZMO0671, ZMO0669, ZMO0668, ZMO0667, ZMO0242, ZMO0241, ZMO0240, ZMO0239, ZMO0238, ZMO1136, ZMO0956, ZMO0957, ZMO0958, ZMO1571, ZMO1572, ZMO0558, ZMO0256, ZMO1113, ZMO0712, ZMO1097, ZMO1142